One subsystem of Pseudomonas aeruginosa NCGM2 S1 (Bhagyasri20/ScRNA_seq), a genome-scale metabolic model of Pseudomonas aeruginosa: 12 reactions and 27 genes.
The model file names no subsystems; reactions are grouped by the subsystem or pathway that their identifiers have in BiGG, VMH, KEGG or MetaCyc, so a group may be only a fragment of its pathway.

1. D-Lactate dehydrogenase irreversible
   2 Ferricytochrome c + D-lactate -> 2 Ferrocytochrome C + 2 H+ + Pyruvate  (cytosol)
   Genes: 1089456.5.peg.1693
   MetaNetX MNXR204658

2. D-Lactate Dehydrogenase, EC 1.1.1.28
   D-lactate + NAD+ <-> H+ + NADH + Pyruvate  (cytosol)
   Genes: 1089456.5.peg.1693
   Rhea 16369, 16370; KEGG R00704; MetaNetX MNXR101037

3. Aldehyde dehydrogenase (aminoacetaldehyde, nad[c])
   Aminoacetaldehyde + H2O + NAD+ <-> Glycine + 2 H+ + NADH  (cytosol)
   Genes: 1089456.5.peg.6059 or 1089456.5.peg.2935 or 1089456.5.peg.3698 or 1089456.5.peg.228 or 1089456.5.peg.5816 or 1089456.5.peg.5205 or 1089456.5.peg.5380
   Rhea 81191, 81192; MetaNetX MNXR95752

4. Phosphoenolpyruvate carboxylase, reversible
   H+ + Oxaloacetate + phosphate <-> CO2 + H2O + Phosphoenolpyruvate  (cytosol)
   Genes: 1089456.5.peg.4799
   KEGG R00345; MetaNetX MNXR103096

5. Acetate kinase, EC 2.7.2.1, 2.7.2.15
   Acetate + ATP-energy <-> Acetyl phosphate + ADP  (cytosol)
   Genes: 1089456.5.peg.1596
   Rhea 11352, 11353; KEGG R00315; MetaNetX MNXR95269

6. Phosphotransacetylase, EC 2.3.1.8
   Acetyl-CoA + phosphate <-> Acetyl phosphate + CoA  (cytosol)
   Genes: 1089456.5.peg.1595
   Rhea 19521, 19522; KEGG R00230; MetaNetX MNXR188714

7. Acetyl Coenzyme A Synthetase, EC 6.2.1.1
   Acetate + ATP-energy + CoA -> Acetyl-CoA + AMP + Diphosphate  (cytosol)
   Genes: 1089456.5.peg.1652 or 1089456.5.peg.804
   Rhea 23176, 23177; KEGG R00235; MetaNetX MNXR190571

8. Acetyl-CoA carbon-dioxide ligase ADP-forming
   Acetyl-CoA + Carboxybiotin-carboxyl-carrier protein -> Holocarboxylase (biotin covalent bound to Lys residue of apoC) + Malonyl-CoA  (cytosol)
   Genes: 1089456.5.peg.4221 and 1089456.5.peg.4751

9. Acetaldehyde dehydrogenase (acetylating), EC 1.2.1.10
   Acetaldehyde + CoA + NAD+ <-> Acetyl-CoA + H+ + NADH  (cytosol)
   Genes: 1089456.5.peg.2943
   Rhea 23288, 23289; KEGG R00228; MetaNetX MNXR190509

10. Alcohol dehydrogenase (ethanol), EC 1.1.1.1, 1.1.1.71
   Ethanol + NAD+ <-> Acetaldehyde + H+ + NADH  (cytosol)
   Genes: 1089456.5.peg.3264 or 1089456.5.peg.2000 or 1089456.5.peg.2943 or 1089456.5.peg.2723 or 1089456.5.peg.3193 or 1089456.5.peg.6179 or 1089456.5.peg.5926
   Rhea 25290, 25291; KEGG R00754; MetaNetX MNXR95725

11. 2-Oxogluterate synthase
   CO2 + NADH + Succinyl-CoA -> 2-Oxoglutarate + CoA + NAD+  (cytosol)
   Genes: 1089456.5.peg.2458 and 1089456.5.peg.2459 and 1089456.5.peg.2460
   Rhea 27786, 27787; KEGG R08549; MetaNetX MNXR190634

12. L-Lactate dehydrogenase, irreversible
   2 Ferricytochrome c + L-lactate -> 2 Ferrocytochrome C + 2 H+ + Pyruvate  (cytosol)
   Genes: 1089456.5.peg.764 or 1089456.5.peg.3373
   MetaNetX MNXR206039

Genes: 1089456.5.peg.1693, 1089456.5.peg.6059, 1089456.5.peg.2935, 1089456.5.peg.3698, 1089456.5.peg.228, 1089456.5.peg.5816, 1089456.5.peg.5205, 1089456.5.peg.5380, 1089456.5.peg.4799, 1089456.5.peg.4221, 1089456.5.peg.4751, 1089456.5.peg.1596, 1089456.5.peg.1652, 1089456.5.peg.804, 1089456.5.peg.3264, 1089456.5.peg.2000, 1089456.5.peg.2943, 1089456.5.peg.2723, 1089456.5.peg.3193, 1089456.5.peg.6179, 1089456.5.peg.5926, 1089456.5.peg.1595, 1089456.5.peg.2458, 1089456.5.peg.2459, 1089456.5.peg.2460, 1089456.5.peg.764, 1089456.5.peg.3373

Subsystem: Pyruvate metabolism